BiGGr 1038927_40: Exchange and demand reactions
Organism: Escherichia coli O104:H4 (genome 1038927.40)
337 reactions.

Boundary reactions, extracellular space, both ways: hydrogenphosphate; carbon dioxide; iron(3+); hydron; manganese(2+); iron(2+); D-glucopyranose; zinc(2+); magnesium(2+); cob(I)alamin(1-); calcium(2+); nickel(2+); copper(2+); selenate; cobalt(2+); water; molybdate; sulfate; ammonium; potassium(1+); sodium(1+); chloride; dioxygen; tungstate; selenite(2-).

Boundary reactions, extracellular space, leaves the system: L-methionine; L-methionine (S)-S-oxide; N-acetyl-D-glucosamine; cellobiose; (R)-carnitine; hypoxanthine; L-isoleucine zwitterion; choline; (S)-lactate; L-leucine zwitterion; D-gluconate; nitrate; L-ornithinium(1+); L-glutamine; L-proline; glycerol; D-mannopyranose; adenine; gamma-aminobutyric acid; acetate; 2-oxoglutarate(2-); L-alanine; L-argininium(1+); L-aspartate(1-); pyruvate; succinate(2-); thymidine; D-ribofuranose; L-tyrosine; cytidine; 2'-deoxycytidine; fumarate(2-); D-glucitol; L-glutamate(1-); guanine; biotinate; 1,4-butanediammonium; spermidine(3+); thymine; xanthosine; 1-(5-hydroxy-2-oxo-2,3-dihydroimidazol-4-yl)urea; uracil; L-valine zwitterion; 7H-xanthine; 2'-deoxyguanosine; aldehydo-L-arabinose; beta-D-fructofuranose; alpha-D-galactose; D-xylopyranose; 2'-deoxyuridine; formate; glycine; dihydrogen; L-lysinium(1+); L-serine; thiamine(1+); L-tryptophan zwitterion; 2'-deoxyinosine; FMN; glutathione disulfide(2-); trimethylamine N-oxide; acetaldehyde; melibiose; sucrose; alpha,alpha-trehalose; palmitoleate; (R)-lactate; myristoleate; hydrogen sulfide; glutathionate(1-); meso-2,6-diaminopimelic acid dizwitterion; N-acetyl-beta-neuraminate; adenosine 5'-monophosphate(2-); dihydroxyacetone; alpha-L-fucose; D-Methionine; L-tartrate(2-); taurine; Maltopentaose; D-glyceraldehyde; D-glucopyranuronate; NMN(-); carbamimidic acid; beta-D-fructofuranose 6-phosphate(2-); L-rhamnopyranose; tetradecanoate; glycolate; D-glucopyranose 6-phosphate(2-); 2-dehydro-3-deoxy-D-gluconate; S-methyl-L-methionine; galactarate(2-); L-idonate; 3H-indole; trans-3-coumarate; acetoacetate; N-acetyl-D-mannosamine; aldehydo-D-galacturonate; adenosine; inosine; sn-glycerol 3-phosphate(2-); butyrate; lactose; octadecanoate; nicotinate; 2'-deoxyadenosine; D-serine; alpha-D-glucosamine 6-phosphate(1-); cadaverine(2+); oleate; cyanate; D-galactonate; glycine betaine; sulfite; L-ascorbic acid; beta-alanine; agmatinium(2+); myo-inositol hexakisphosphate(12-); hydrogenphosphite; hexanoate; L-lyxopyranose; N-Acetylmuramate; decanoate; aldehydo-D-allose; octanoate; 4-(trimethylammonio)butanoate; L-xylulose; GDP(3-); GTP(4-); trimethylammonium; D-fructofuranuronate; Maltotriose; cobinamide; Aerobactin; Coprogen; methane; cobamamide; propionate; nitric oxide; Flavin adenine dinucleotide oxidized; methanol; Fe(III)dicitrate; Fe(III)hydroxamate; Ferrichrome; Fe-enterobactin; Generic ferrioxamine-Fe-III; 3'-AMP(2-); guanosine 3'-monophosphate(2-); 3'-UMP(2-); D-glycerate; (enterobacterial common antigen)x4 core oligosaccharide lipid A.

Boundary reactions, extracellular space, leaves the system: (R)-malate(2-); mercury(2+); ferroheme b(2-); methanesulfonate; 2',3'-cyclic AMP(1-); 2',3'-cyclic GMP(1-); 2',3'-cyclic UMP(1-); sulfonatoacetate; butane-1-sulfonate; ethanesulfonate; tyraminium; IMP(2-); Fe(III)hydoxamate, unloaded; 2,3-diaminopropionate; cadmium(2+); enterobactin; Ferrichrome minus Fe(III); L-cysteinylglycine zwitterion; N,N'-diacetylchitobiose; guanosine 5'-monophosphate(2-); hydrogen peroxide; uridine 5'-monophosphate(2-); pyridoxaminium(1+); fructosyllysine(1+); Phosphoethanolamine KDO(2)-lipid (A); Hepta-acylated core oligosaccharide lipid A (E. coli); ethanolaminium(1+); hexadecanoate; D-glucarate(2-); D-alanine; D-mannitol; maltose; (R)-pantothenate; L-asparagine; citrate(3-); (S)-malate(2-); nitrite; 2-ammonio-2-deoxy-D-glucopyranose; myo-inositol; L-phenylalanine zwitterion; L-threonine zwitterion; uridine; dodecanoate; D-ribofuranose 5-phosphate(2-); glycerol 2-phosphate(2-); Hepta-acylated KDO(2)-lipid (A); cytidine 5'-monophosphate(2-); Maltohexaose; cytosine; ethanol; glycerophosphatidylethanolamine; phenylacetaldehyde; L-histidine zwitterion; dimethyl sulfoxide; (S)-propane-1,2-diol; 3-phenylpropionate; N-acetyl-alpha-D-glucosamine 1-phosphate(2-); galactitol; 1-phosphonato-alpha-D-glucuronate(3-); O-phosphonato-L-threonine(2-); formaldehyde; pyridoxine; N-acetyl-alpha-D-galactosamine; sulfur dioxide; dimethyl sulfide; N-acetyl-alpha-D-galactosamine 1-phosphate(2-); hydrogen cyanide; O(4)-phosphonatotyrosine(2-); UDP-N-acetyl-alpha-D-glucosamine(2-); UDP-N-acetyl-alpha-D-galactosamine(2-); UDP-alpha-D-glucose(2-); UDP-alpha-D-galactose(2-); UDP-alpha-D-glucuronate(3-); 1,4-alpha-D-glucan; O-phosphonato-L-serine(2-); 5'-xanthylate(2-); 2'-deoxyadenosine 5'-monophosphate(2-); 2'-deoxyinosine 5'-phosphate(2-); isethionate; arsenite(3-); thiocyanate; Ferric 2,3-dihydroxybenzoylserine; Ferroxamine minus Fe(3); choline alfoscerate; sn-glycero-3-phosphoglycerol(1-); 1-(sn-glycero-3-O-phosphonato)-1D-myo-inositol; sn-glycero-3-phosphoserine(1-); 2-phenylethanaminium; 3,4-dihydroxyphenylacetaldehyde; L-cysteine zwitterion; guanosine; orotate; 2-(alpha-D-mannosyl)-D-glycerate; L-methionine (R)-S-oxide; 2'-deoxyguanosine 5'-monophosphate(2-); (4-hydroxyphenyl)acetaldehyde; 3-(3-hydroxyphenyl)propanoate; alpha-D-mannose 6-phosphate(2-); Thiosulfate; dinitrogen oxide; Maltotetraose; D-alanyl-D-alanine zwitterion; dTMP(2-); (R)-lipoic acid; pyridoxal; D-glucopyranose 1-phosphate(2-); L-prolinylglycine zwitterion; beta-D-galactose; dUMP(2-); (R)-propane-1,2-diol; superoxide; alpha-D-galactose 1-phosphate(2-); 2'-deoxycytosine 5'-monophosphate(2-); 2',3'-cyclic CMP(1-); 3'-CMP(2-); 7H-purine-2,6,8-triol; shikimate; Coprogen unloaded (no Fe(III)); silver(1+); D-cysteine zwitterion; O-acetyl-L-serine; copper(1+); aerobactinate(3-); dopaminium(1+); D-tartrate(2-); L-galactonate; L-homoserine; (S)-carnitine; L-alanine-D-glutamate-meso-2,6-diaminoheptanedioate-D-alanine; 5-dehydro-D-gluconate; L-alanine-D-glutamate-meso-2,6-diaminoheptanedioate; psicosyllysine(1+); N-Acetyl-D-glucosamine(anhydrous)N-Acetylmuramic acid; propanal; L-alanyl-D-glutamate(1-); S-methyl-5-thio-D-ribofuranose; L-alanyl-L-glutamate(1-); tetracycline zwitterion; minocycline zwitterion; hydroquinone O-beta-D-glucopyranoside; D-xylonate; (2R,4S)-2-methyltetrahydrofuran-2,3,3,4-tetrol; doxorubicin; 3-sulfopropanediol(1-); caesium(1+); Fusidic acid; methylphosphonate(1-); chloramphenicol; novobiocin; 2-deoxy-D-glucopyranose.

Boundary reactions, extracellular space, leaves the system: 6-sulfo-alpha-D-quinovose(1-); N-(4-aminobenzoyl)-L-glutamate; rifampicin; 1-O-methyl-Beta-D-glucuronate; (-)-quinic acid; 3-hydroxypropionate.

Boundary reactions, cytosol, leaves the system: S-adenosyl-4-methylthio-2-oxobutanoate; 5-deoxy-D-ribose; oxamate; ammonioacetaldehyde; p-cresol; (2R,4S)-2-methyltetrahydrofuran-2,3,3,4-tetrol.